Lactobacillus salivarius strain CCuG47826 (Tjmoutinho/Lactobacillus): Glycerolipid metabolism
Organism: Ligilactobacillus salivarius
4 reactions and 6 genes.
The model file names no subsystems; reactions are grouped by the subsystem or pathway that their identifiers have in BiGG, VMH, KEGG or MetaCyc, so a group may be only a fragment of its pathway.

1. glycerol:NAD+ 2-oxidoreductase, EC 1.1.1.6
   NAD + Glycerol <=> NADH + H+ + Glycerone  (cytosol)
   Genes: 1624__SBML_DOT<SBML_DOT__peg_._326 or 1624__SBML_DOT<SBML_DOT__peg_._326

2. ATP:glycerone phosphotransferase, EC 2.7.1.29
   ATP + Glycerone <=> ADP + H+ + Glycerone-phosphate  (cytosol)
   Genes: 1624__SBML_DOT<SBML_DOT__peg_._869

3. ATP:glycerol 3-phosphotransferase, EC 2.7.1.30
   ATP + Glycerol <=> ADP + H+ + Glycerol-3-phosphate  (cytosol)
   Genes: 1624__SBML_DOT<SBML_DOT__peg_._1368

4. Glycerol:NAD+ oxidoreductase, EC 1.1.1.-, 1.1.1.1, 1.1.1.21
   NAD + Glycerol <=> NADH + H+ + D-Glyceraldehyde  (cytosol)
   Genes: 1624__SBML_DOT<SBML_DOT__peg_._1126 or 1624__SBML_DOT<SBML_DOT__peg_._1235 or 1624__SBML_DOT<SBML_DOT__peg_._565

Genes: 1624__SBML_DOT<SBML_DOT__peg_._326, 1624__SBML_DOT<SBML_DOT__peg_._1368, 1624__SBML_DOT<SBML_DOT__peg_._1126, 1624__SBML_DOT<SBML_DOT__peg_._1235, 1624__SBML_DOT<SBML_DOT__peg_._565, 1624__SBML_DOT<SBML_DOT__peg_._869